Biosynthesis of siderophore group nonribosomal peptides in Rhizobium meliloti (strain 1021)
Subsystem of Path2Models BMID000000141718, a genome-scale metabolic model of Rhizobium meliloti (strain 1021). It holds 4 reactions and 3 genes.
The model assigns no subsystems; reactions are grouped by the KEGG pathway of their KEGG reaction, so a group may be only a fragment of its pathway. Arrows are two-way because the pipeline did not curate directions.

1. 2,3-dihydro-2,3-dihydroxybenzoate:NAD+ oxidoreductase, EC 1.3.1.28
   H(+) + NADH(2-) + 2,3-dihydroxybenzoate <-> 2,3-dihydroxy-2,3-dihydrobenzoate + NAD(+)  (intracellular)

2. Isochorismate pyruvate-hydrolase, EC 3.3.2.1
   H2O + isochorismate(2-) <-> 2,3-dihydroxy-2,3-dihydrobenzoate + pyruvate  (intracellular)
   Genes: MetaCyc_GJF6_5953_MONOMER or MetaCyc_GJF6_4666_MONOMER

3. isochorismate pyruvate-lyase (salicylate-forming), EC 4.2.99.21
   pyruvate + salicylate <-> isochorismate(2-)  (intracellular)
   Genes: SMc02253

4. chorismate hydroxymutase, EC 5.4.4.2, 5.4.99.6
   chorismate(2-) <-> isochorismate(2-)  (intracellular)

Genes: SMc02253, MetaCyc_GJF6_5953_MONOMER, MetaCyc_GJF6_4666_MONOMER